Pyrimidine metabolism - Xanthomonas citri pv. fuscans
KEGG pathway xfu00240
Organism: Xanthomonas citri pv. fuscans (Prokaryotes > Bacteria > other Gammaproteobacteria > Xanthomonas)
Projected from a reference pathway through KEGG orthologs, so not all of it need apply to this organism.
Class: Metabolism > Nucleotide metabolism

[Pyrimidine deoxyribonucleotide biosynthesis, UDP => dTTP (module M00938, complete in this genome)]
1) UDP => dUDP. dUDP + Thioredoxin disulfide + H2O <=> Thioredoxin + UDP (R02018, EC 1.17.4.1). Catalysed by ribonucleoside-diphosphate reductase alpha chain: nrdA (XFF4834R_chr39410); ribonucleoside-diphosphate reductase beta chain: nrdB (XFF4834R_chr39400).
2) dUDP <=> dUTP. ATP + dUDP <=> ADP + dUTP (R02331, EC 2.7.4.6). Catalysed by nucleoside-diphosphate kinase: ndk (XFF4834R_chr21180).
3) dUTP => dUMP. dUTP + H2O <=> dUMP + Diphosphate (R02100, EC 3.6.1.23). Catalysed by dUTP diphosphatase: dut (XFF4834R_chr38010).
4) dUMP => dTMP. dUMP + 5,10-Methylenetetrahydrofolate <=> Dihydrofolate + dTMP (R02101, EC 2.1.1.45). Catalysed by thymidylate synthase: thyA (XFF4834R_chr08480).
5) dTMP => dTDP. ATP + dTMP <=> ADP + dTDP (R02094, EC 2.7.4.9). Catalysed by dTMP kinase: tmk (XFF4834R_chr38800).
6) dTDP <=> dTTP. ATP + dTDP <=> ADP + dTTP (R02093, EC 2.7.4.6). Catalysed by nucleoside-diphosphate kinase: ndk.

[Pyrimidine ribonucleotide biosynthesis, UMP => UDP/UTP,CDP/CTP (module M00052, complete in this genome)]
1) UMP <=> UDP. ATP + UMP <=> ADP + UDP (R00158, EC 2.7.4.22). Catalysed by uridylate kinase: pyrH (XFF4834R_chr30780).
2) UDP <=> UTP. ATP + UDP <=> ADP + UTP (R00156, EC 2.7.4.6). Catalysed by nucleoside-diphosphate kinase: ndk.
3) UTP => CTP. ATP + UTP + Ammonia <=> ADP + Orthophosphate + CTP (R00571, EC 6.3.4.2). Catalysed by CTP synthase: pyrG (XFF4834R_chr27950). Alternatively: ATP + UTP + L-Glutamine + H2O <=> ADP + Orthophosphate + CTP + L-Glutamate (R00573, EC 6.3.4.2). Catalysed by CTP synthase: pyrG.
4) CTP <=> CDP. ATP + CDP <=> ADP + CTP (R00570, EC 2.7.4.6). Catalysed by nucleoside-diphosphate kinase: ndk.

[Deoxyribonucleotide biosynthesis, ADP/GDP/CDP/UDP => dATP/dGTP/dCTP/dUTP (module M00053, complete in this genome)]
1) ADP => dADP. dADP + Thioredoxin disulfide + H2O <=> Thioredoxin + ADP (R02017, EC 1.17.4.1). Catalysed by ribonucleoside-diphosphate reductase alpha chain: nrdA; ribonucleoside-diphosphate reductase beta chain: nrdB.
2) dADP => dATP. ATP + dADP <=> ADP + dATP (R01137, EC 2.7.4.6). Catalysed by nucleoside-diphosphate kinase: ndk.
3) New starting compound: GDP => dGDP. dGDP + Thioredoxin disulfide + H2O <=> GDP + Thioredoxin (R02019, EC 1.17.4.1). Catalysed by ribonucleoside-diphosphate reductase alpha chain: nrdA; ribonucleoside-diphosphate reductase beta chain: nrdB.
4) dGDP => dGTP. ATP + dGDP <=> ADP + dGTP (R01857, EC 2.7.4.6). Catalysed by nucleoside-diphosphate kinase: ndk.
5) New starting compound: CDP => dCDP. dCDP + Thioredoxin disulfide + H2O <=> Thioredoxin + CDP (R02024, EC 1.17.4.1). Catalysed by ribonucleoside-diphosphate reductase alpha chain: nrdA; ribonucleoside-diphosphate reductase beta chain: nrdB.
6) dCDP <=> dCTP. ATP + dCDP <=> ADP + dCTP (R02326, EC 2.7.4.6). Catalysed by nucleoside-diphosphate kinase: ndk.
7) New starting compound: UDP => dUDP. Reaction R02018 (nrdA, nrdB), as in step 1 of module M00938.
8) dUDP <=> dUTP. Reaction R02331 (ndk), as in step 2 of module M00938.

[De novo pyrimidine biosynthesis, glutamine (+ PRPP) => UMP (module M00051, partly present)]
1) L-Glutamine => Carbamoyl phosphate. 2 ATP + L-Glutamine + HCO3- + H2O <=> 2 ADP + Orthophosphate + L-Glutamate + Carbamoyl phosphate (R00575, EC 6.3.5.5). Catalysed by carbamoyl-phosphate synthase large subunit: carB (XFF4834R_chr20080); carbamoyl-phosphate synthase small subunit: carA (XFF4834R_chr20060).
2) Carbamoyl phosphate => N-Carbamoyl-L-aspartate. Carbamoyl phosphate + L-Aspartate <=> Orthophosphate + N-Carbamoyl-L-aspartate (R01397, EC 2.1.3.2). Catalysed by aspartate carbamoyltransferase catalytic subunit: pyrB (XFF4834R_chr17230).
3) N-Carbamoyl-L-aspartate <=> (S)-Dihydroorotate. (S)-Dihydroorotate + H2O <=> N-Carbamoyl-L-aspartate (R01993, EC 3.5.2.3). Catalysed by dihydroorotase: pyrC (XFF4834R_chr23650).
4) (S)-Dihydroorotate <=> Orotate. (S)-Dihydroorotate + Quinone <=> Orotate + Hydroquinone (R01868, EC 1.3.5.2). Catalysed by dihydroorotate dehydrogenase: pyrD (XFF4834R_chr19340).
5) Orotate + 5-Phospho-alpha-D-ribose 1-diphosphate <=> Orotidine 5'-phosphate. Orotidine 5'-phosphate + Diphosphate <=> Orotate + 5-Phospho-alpha-D-ribose 1-diphosphate (R01870, EC 2.4.2.10). Catalysed by orotate phosphoribosyltransferase: pyrE (XFF4834R_chr37900).
6) Orotidine 5'-phosphate => UMP. Orotidine 5'-phosphate <=> UMP + CO2 (R00965, EC 4.1.1.23). Catalysed by orotidine-5'-phosphate decarboxylase: pyrF (XFF4834R_chr41420).

[Further reactions]
* 3-Oxopropanoate => 3-Hydroxypropanoate. 3-Hydroxypropanoate + NADP+ <=> 3-Oxopropanoate + NADPH + H+ (R09289, EC 1.1.1.-). Catalysed by 3-hydroxypropanoate dehydrogenase: XFF4834R_chr05510.
* Uracil => UMP. UMP + Diphosphate <=> Uracil + 5-Phospho-alpha-D-ribose 1-diphosphate (R00966, EC 2.4.2.9). Catalysed by uracil phosphoribosyltransferase: upp (XFF4834R_chr25320).
* UMP => Uridine. UMP + H2O <=> Uridine + Orthophosphate (R00963, EC 3.1.3.5). Catalysed by 5'-nucleotidase: XFF4834R_chr29170; 5'/3'-nucleotidase: surE (XFF4834R_chr27860).
* UMP => Uracil. UMP + H2O <=> Uracil + D-Ribose 5-phosphate (R12955, EC 3.2.2.10). Catalysed by pyrimidine/purine-5'-nucleotide nucleosidase: XFF4834R_chr26680.
* dUMP => dUDP. ATP + dUMP <=> ADP + dUDP (R02098, EC 2.7.4.9). Catalysed by dTMP kinase: tmk.
* dUMP => Deoxyuridine. dUMP + H2O <=> Deoxyuridine + Orthophosphate (R02102, EC 3.1.3.5). Catalysed by 5'-nucleotidase: XFF4834R_chr29170; 5'/3'-nucleotidase: surE.
* Deoxyuridine => dUMP. ATP + Deoxyuridine <=> ADP + dUMP (R02099, EC 2.7.1.21). Catalysed by thymidine kinase: tdk (XFF4834R_chr41480).
* dTMP => Thymidine. dTMP + H2O <=> Thymidine + Orthophosphate (R01569, EC 3.1.3.5). Catalysed by 5'-nucleotidase: XFF4834R_chr29170; 5'/3'-nucleotidase: surE.
* Thymidine => dTMP. ATP + Thymidine <=> ADP + dTMP (R01567, EC 2.7.1.21). Catalysed by thymidine kinase: tdk.
* dTMP => Thymine. dTMP + H2O <=> Thymine + 2-Deoxy-D-ribose 1-phosphate (R12956, EC 3.2.2.10). Catalysed by pyrimidine/purine-5'-nucleotide nucleosidase: XFF4834R_chr26680.
* dTTP => dTMP. dTTP + H2O <=> dTMP + Diphosphate (R11323, EC 3.6.1.9, 3.6.1.-). Catalysed by nucleoside triphosphate diphosphatase: mazG (XFF4834R_chr15690); nucleoside triphosphate pyrophosphatase: XFF4834R_chr18610.
* UTP => UMP. UTP + H2O <=> UMP + Diphosphate (R00662, EC 3.6.1.9, 3.6.1.-). Catalysed by nucleoside triphosphate diphosphatase: mazG; nucleoside triphosphate pyrophosphatase: XFF4834R_chr18610; UTP pyrophosphatase: XFF4834R_chr31490.
* CTP => CMP. CTP + H2O <=> CMP + Diphosphate (R00515, EC 3.6.1.9, 3.6.1.-). Catalysed by nucleoside triphosphate diphosphatase: mazG; nucleoside triphosphate pyrophosphatase: XFF4834R_chr18610.
* CMP => Cytosine. CMP + H2O <=> Cytosine + D-Ribose 5-phosphate (R00510, EC 3.2.2.10). Catalysed by pyrimidine/purine-5'-nucleotide nucleosidase: XFF4834R_chr26680.
* Cytosine => Uracil. Cytosine + H2O <=> Uracil + Ammonia (R00974, EC 3.5.4.1). Catalysed by cytosine/creatinine deaminase: XFF4834R_chr06480.
* CMP => Cytidine. CMP + H2O <=> Cytidine + Orthophosphate (R00511, EC 3.1.3.5). Catalysed by 5'-nucleotidase: XFF4834R_chr29170; 5'/3'-nucleotidase: surE.
* CMP <=> CDP. ATP + CMP <=> ADP + CDP (R00512, EC 2.7.4.25). Catalysed by CMP/dCMP kinase: cmk (XFF4834R_chr23020).
* dCMP => Deoxycytidine. dCMP + H2O <=> Deoxycytidine + Orthophosphate (R01664, EC 3.1.3.5). Catalysed by 5'-nucleotidase: XFF4834R_chr29170; 5'/3'-nucleotidase: surE.
* dCMP <=> dCDP. ATP + dCMP <=> ADP + dCDP (R01665, EC 2.7.4.25). Catalysed by CMP/dCMP kinase: cmk.
* 2'-Deoxy-5-hydroxymethylcytidine-5'-diphosphate => 2'-Deoxy-5-hydroxymethylcytidine-5'-triphosphate. 2'-Deoxy-5-hydroxymethylcytidine-5'-diphosphate + ATP <=> 2'-Deoxy-5-hydroxymethylcytidine-5'-triphosphate + ADP (R00139, EC 2.7.4.6). Catalysed by nucleoside-diphosphate kinase: ndk.
* dCTP => dUTP. dCTP + H2O <=> dUTP + Ammonia (R02325, EC 3.5.4.13). Catalysed by dCTP deaminase: XFF4834R_chr18940.
* 5-Methylcytosine => Thymine. 5-Methylcytosine + H2O <=> Thymine + Ammonia (R01411, EC 3.5.4.1). Catalysed by cytosine/creatinine deaminase: XFF4834R_chr06480.
* 3'-UMP => Uridine. 3'-UMP + H2O <=> Uridine + Orthophosphate (R01877, EC 3.1.3.6). Catalysed by 5'/3'-nucleotidase: surE.
* 3'-CMP => Cytidine. 3'-CMP + H2O <=> Cytidine + Orthophosphate (R02370, EC 3.1.3.6). Catalysed by 5'/3'-nucleotidase: surE.

[Compounds on the reference map, across all species]
UDP; DNA; RNA; CMP; CTP; L-Glutamine; UTP; Urea; beta-Alanine; UMP; Uracil; CDP; 5-Phospho-alpha-D-ribose 1-diphosphate; Carbamoyl phosphate; Thymine; Thymidine; 3-Oxopropanoate; dCMP; Orotate; Uridine; (S)-Dihydroorotate; dTDP; dTMP; dUMP; Cytosine; Malonate; 5,6-Dihydrouracil; N-Carbamoyl-L-aspartate; dCTP; dTTP; dUTP; Cytidine; Deoxyuridine; 2-Deoxy-D-ribose 1-phosphate; dCDP; Barbiturate; Deoxycytidine; 3',5'-Cyclic CMP; 3-Hydroxypropanoate; Orotidine 5'-phosphate; Pseudouridine 5'-phosphate; (R)-3-Amino-2-methylpropanoate; dUDP; 3'-UMP; Carbamate; Pseudouridine; Methylmalonate; 2',3'-Cyclic CMP; 2',3'-Cyclic UMP; 5-Methylcytosine; 3-Ureidopropionate; 5-Hydroxymethyldeoxycytidylate; 5-Methylbarbiturate; 3'-CMP; P1,P4-Bis(5'-uridyl) tetraphosphate; 2'-Deoxy-5-hydroxymethylcytidine-5'-diphosphate; 2'-Deoxy-5-hydroxymethylcytidine-5'-triphosphate; 3-Oxo-3-ureidopropanoate; (Z)-3-Ureidoacrylate peracid; (Z)-3-Peroxyaminoacrylate; Aminoacrylate; Ureidoacrylate; 3-Oxo-3-ureidoisobutyrate; (R)-5,6-Dihydrothymine; (R)-3-Ureidoisobutyrate; 3',5'-Cyclic UMP

[Modules complete in this genome]
* Pyrimidine ribonucleotide biosynthesis, UMP => UDP/UTP,CDP/CTP (M00052)
* Deoxyribonucleotide biosynthesis, ADP/GDP/CDP/UDP => dATP/dGTP/dCTP/dUTP (M00053)
* Pyrimidine deoxyribonucleotide biosynthesis, UDP => dTTP (M00938)

[Related pathways]
* Pentose phosphate pathway; Arginine biosynthesis; Alanine, aspartate and glutamate metabolism; Valine, leucine and isoleucine degradation; beta-Alanine metabolism
